Carbon fixation pathways in prokaryotes in Burkholderia sp. CCGE1001
Subsystem of Path2Models BMID000000141256, a genome-scale metabolic model of Burkholderia sp. CCGE1001. It holds 31 reactions and 103 genes.
The model assigns no subsystems; reactions are grouped by the KEGG pathway of their KEGG reaction, so a group may be only a fragment of its pathway. Arrows are two-way because the pipeline did not curate directions.

1. Succinate:CoA ligase (ADP-forming), EC 6.2.1.4, 6.2.1.5
   ADP + phosphate + succinyl-CoA(5-) ⇌ CoA + succinate(2-) + ATP  (intracellular)
   Genes: BC1001_2939 or BC1001_2940

2. Succinate:(acceptor) oxidoreductase, EC 1.3.5.1, 1.3.99.1
   H(+) + succinate(2-) + FAD ⇌ H(+) + FADH2 + fumarate(2-)  (intracellular)
   Genes: BC1001_4887 or BC1001_4888 or BC1001_4889 or BC1001_4890 or BC1001_4975 or BC1001_4976 or BC1001_4977 or BC1001_4978

3. (S)-malate hydro-lyase (fumarate-forming), EC 4.2.1.2
   H2O + fumarate(2-) ⇌ (S)-malate  (intracellular)
   Genes: BC1001_1155 or BC1001_2583 or MetaCyc_GI28_2625_MONOMER

4. (S)-malate:NAD+ oxidoreductase, EC 1.1.1.299, 1.1.1.37, 1.1.1.38
   H(+) + NADH(2-) + oxaloacetate ⇌ NAD(+) + (S)-malate  (intracellular)
   Genes: BC1001_4885

5. succinyl-CoA:malate CoA-transferase, EC 2.8.3.-
   succinyl-CoA(5-) + (S)-malate ⇌ (S)-malyl-CoA + succinate(2-)  (intracellular)
   Genes: BC1001_2939 or BC1001_2940

6. (S)-3-Hydroxybutanoyl-CoA:NAD+ oxidoreductase, EC 1.1.1.157, 1.1.1.211, 1.1.1.35
   H(+) + NADH(2-) + acetoacetyl-CoA(4-) ⇌ (S)-3-hydroxybutanoyl-CoA(4-) + NAD(+)  (intracellular)
   Genes: BC1001_0376 or BC1001_1687 or BC1001_2403 or BC1001_5941 or BC1001_1112 or BC1001_4157 or BC1001_4848

7. (S)-3-Hydroxybutanoyl-CoA hydro-lyase, EC 4.2.1.-, 4.2.1.116, 4.2.1.17, 4.2.1.55
   H2O + crotonoyl-CoA(4-) ⇌ (S)-3-hydroxybutanoyl-CoA(4-)  (intracellular)
   Genes: BC1001_0212 or BC1001_0492 or BC1001_3124 or MetaCyc_GI28_3823_MONOMER or MetaCyc_GI28_3853_MONOMER or MetaCyc_GI28_3888_MONOMER or MetaCyc_GI28_3889_MONOMER or MetaCyc_GI28_3985_MONOMER or MetaCyc_GI28_4061_MONOMER or MetaCyc_GI28_4699_MONOMER or MetaCyc_GI28_4734_MONOMER or MetaCyc_GI28_215_MONOMER or MetaCyc_GI28_382_MONOMER or MetaCyc_GI28_497_MONOMER or MetaCyc_GI28_1120_MONOMER or MetaCyc_GI28_1336_MONOMER or MetaCyc_GI28_1907_MONOMER or MetaCyc_GI28_2155_MONOMER or MetaCyc_GI28_2662_MONOMER or MetaCyc_GI28_3181_MONOMER

8. 5-methyltetrahydrofolate:NAD+ oxidoreductase, EC 1.5.1.20
   H(+) + NADH(2-) + (6R)-5,10-methylenetetrahydrofolate ⇌ 5-methyltetrahydrofolate(2-) + NAD(+)  (intracellular)
   Genes: BC1001_3358 or MetaCyc_GI28_3425_MONOMER

9. isocitrate hydro-lyase (cis-aconitate-forming), EC 4.2.1.3
   H2O + cis-aconitate(3-) ⇌ isocitrate(3-)  (intracellular)
   Genes: BC1001_4880 or BC1001_5156

10. Isocitrate:NADP+ oxidoreductase (decarboxylating), EC 1.1.1.42
   CO(2) + 2-oxoglutarate + NADPH ⇌ NADP(+) + isocitrate(3-)  (intracellular)
   Genes: BC1001_2820 or BC1001_4557

11. 3-hydroxypropionate:NADP+ oxidoreductase, EC 1.1.1.-, 1.1.1.298
   H(+) + 3-oxopropanoate + NADPH ⇌ NADP(+) + 3-hydroxypropanoate  (intracellular)
   Genes: BC1001_0474 or BC1001_5546 or MetaCyc_GI28_479_MONOMER

12. 3-oxopropanoate:NADP+ oxidoreductase (CoA-malonylating), EC 1.2.1.-, 1.2.1.18, 1.2.1.75
   H(+) + malonyl-CoA(5-) + NADPH ⇌ CoA + 3-oxopropanoate + NADP(+)  (intracellular)
   Genes: BC1001_3543 or BC1001_3823 or BC1001_5340

13. 5,10-methylenetetrahydrofolate:NADP+ oxidoreductase, EC 1.5.1.5
   (6R)-5,10-methylenetetrahydrofolate + NADP(+) ⇌ (6R)-5,10-methenyltetrahydrofolate + NADPH  (intracellular)
   Genes: BC1001_2307 or MetaCyc_GI28_2337_MONOMER

14. 5,10-Methenyltetrahydrofolate 5-hydrolase (decyclizing), EC 3.5.4.9, 6.3.4.3
   H2O + (6R)-5,10-methenyltetrahydrofolate ⇌ H(+) + 10-formyltetrahydrofolate(2-)  (intracellular)
   Genes: BC1001_2307 or MetaCyc_GI28_2337_MONOMER

15. Formate:tetrahydrofolate ligase (ADP-forming), EC 3.5.4.9, 6.3.4.3
   ATP + formate + (6S)-5,6,7,8-tetrahydrofolate ⇌ 10-formyltetrahydrofolate(2-) + ADP + phosphate  (intracellular)
   Genes: BC1001_0956 or BC1001_2803 or BC1001_2986 or MetaCyc_GI28_2337_MONOMER

16. formate:NADP+ oxidoreductase, EC 1.2.1.2, 1.2.1.43
   formate + NADP(+) ⇌ CO(2) + NADPH  (intracellular)
   Genes: BC1001_2650 or BC1001_2651 or BC1001_2652 or BC1001_2653 or MetaCyc_GI28_2695_MONOMER or MetaCyc_GI28_2696_MONOMER

17. phosphate:oxaloacetate carboxy-lyase (adding phosphate;phosphoenolpyruvate-forming), EC 4.1.1.31
   H(+) + oxaloacetate + phosphate ⇌ CO(2) + H2O + phosphoenolpyruvate  (intracellular)
   Genes: BC1001_0820 or BC1001_0045

18. carbon-monoxide,water:ferredoxin oxidoreductase, EC 1.2.7.4
   CO(2) + reduced ferredoxin ⇌ oxidized ferredoxin + H2O + carbon monoxide(1+)  (intracellular)
   Genes: BC1001_0107 or BC1001_0109

19. pyruvate:ferredoxin 2-oxidoreductase (CoA-acetylating), EC 1.2.7.-, 1.2.7.1
   H(+) + CO(2) + reduced ferredoxin + acetyl-CoA(4-) ⇌ CoA + oxidized ferredoxin + pyruvate  (intracellular)
   Genes: BC1001_1392 or BC1001_2302 or BC1001_2303 or BC1001_2304 or BC1001_3593

20. 2-oxoglutarate:ferredoxin oxidoreductase (decarboxylating), EC 1.2.7.3
   2 H(+) + CO(2) + 2 reduced ferredoxin + succinyl-CoA(5-) ⇌ CoA + 2 oxidized ferredoxin + 2-oxoglutarate  (intracellular)
   Genes: BC1001_1390 or BC1001_1391 or BC1001_1392 or BC1001_2302 or BC1001_4352

21. ATP:pyruvate,water phosphotransferase, EC 2.7.9.2
   H2O + pyruvate + ATP ⇌ 2 H(+) + AMP + phosphoenolpyruvate + phosphate  (intracellular)
   Genes: BC1001_2147 or BC1001_2924 or MetaCyc_GI28_2170_MONOMER

22. Pyruvate:carbon-dioxide ligase (ADP-forming), EC 6.4.1.1
   pyruvate + ATP + bicarbonate ⇌ H(+) + oxaloacetate + ADP + phosphate  (intracellular)
   Genes: MetaCyc_GI28_3117_MONOMER

23. acetyl-CoA:oxaloacetate C-acetyltransferase [(pro-S)-carboxymethyl-forming, ADP-phosphorylating], EC 2.3.3.8, 4.1.3.6
   CoA + citrate + ATP ⇌ acetyl-CoA(4-) + oxaloacetate + ADP + phosphate  (intracellular)
   Genes: BC1001_2834 or BC1001_4892 or BC1001_4884

24. Acetate:CoA ligase (AMP-forming), EC 6.2.1.1
   diphosphate(3-) + AMP + acetyl-CoA(4-) ⇌ CoA + acetate + ATP  (intracellular)
   Genes: BC1001_1157 or BC1001_3824 or MetaCyc_GI28_1171_MONOMER

25. ATP:acetate phosphotransferase, EC 2.7.2.1, 2.7.2.15
   acetyl phosphate(2-) + ADP ⇌ acetate + ATP  (intracellular)
   Genes: BC1001_3625 or MetaCyc_GI28_3693_MONOMER

26. Acetyl-CoA:acetyl-CoA C-acetyltransferase, EC 2.3.1.16, 2.3.1.9
   CoA + acetoacetyl-CoA(4-) ⇌ 2 acetyl-CoA(4-)  (intracellular)
   Genes: BC1001_0191 or BC1001_1423 or BC1001_1686 or BC1001_1741 or BC1001_1791

27. acetyl-CoA:phosphate acetyltransferase, EC 2.3.1.8
   CoA + acetyl phosphate(2-) ⇌ acetyl-CoA(4-) + phosphate  (intracellular)
   Genes: BC1001_5853 or MetaCyc_GI28_3091_MONOMER or MetaCyc_GI28_3378_MONOMER or MetaCyc_GI28_5938_MONOMER

28. Acetyl-CoA:carbon-dioxide ligase (ADP-forming), EC 6.4.1.2
   H(+) + malonyl-CoA(5-) + ADP + phosphate ⇌ acetyl-CoA(4-) + ATP + bicarbonate  (intracellular)
   Genes: BC1001_2222 or BC1001_3065 or BC1001_3066 or BC1001_4907

29. citrate hydro-lyase (cis-aconitate-forming), EC 4.2.1.3, 4.2.1.4
   H2O + cis-aconitate(3-) ⇌ citrate  (intracellular)
   Genes: BC1001_4880 or BC1001_5156 or MetaCyc_GI28_4949_MONOMER

30. (R)-Methylmalonyl-CoA CoA-carbonylmutase, EC 5.4.99.2
   succinyl-CoA(5-) ⇌ (R)-methylmalonyl-CoA(5-)  (intracellular)
   Genes: BC1001_0155

31. 3-Hydroxypropionyl-CoA hydro-lyase, EC 4.2.1.116, 4.2.1.17
   H2O + acryloyl-CoA(4-) ⇌ 3-hydroxypropanoyl-CoA(4-)  (intracellular)
   Genes: BC1001_0212 or BC1001_0492 or BC1001_3124